Metabolic pathways - Flavobacterium davisii (part 1 of 2)
KEGG pathway fdv01100
Organism: Flavobacterium davisii (Prokaryotes > Bacteria > Bacteroidota > Flavobacterium)
Derived from the reference map by orthology, which does not show that the pathway is active here.
Only part of this genome's gene assignments is listed here.
Class: Pathway map

Fatty acid biosynthesis, elongation (module M00083, complete in this genome):
Step 1: Acetyl-[acyl-carrier protein] + Malonyl-[acyl-carrier protein] <=> Acetoacetyl-[acp]. Acetyl-[acyl-carrier protein] + Malonyl-[acyl-carrier protein] <=> Acetoacetyl-[acp] + CO2 + Acyl-carrier protein (R04355, EC 2.3.1.179). Catalysed by 3-oxoacyl-[acyl-carrier-protein] synthase II: fabF (JJC05_10045).
Step 2: Acetoacetyl-[acp] <=> (3R)-3-Hydroxybutanoyl-[acyl-carrier protein]. (3R)-3-Hydroxybutanoyl-[acyl-carrier protein] + NADP+ <=> Acetoacetyl-[acp] + NADPH + H+ (R04533, EC 1.1.1.100). Catalysed by 3-oxoacyl-[acyl-carrier protein] reductase: fabG (JJC05_00695).
Step 3: (3R)-3-Hydroxybutanoyl-[acyl-carrier protein] <=> But-2-enoyl-[acyl-carrier protein]. Reaction R04428.
Step 4: But-2-enoyl-[acyl-carrier protein] <=> Butyryl-[acp]. Reaction R04429 or R04430.
Step 5: Butyryl-[acp] + Malonyl-[acyl-carrier protein] <=> 3-Oxohexanoyl-[acp]. Butyryl-[acp] + Malonyl-[acyl-carrier protein] <=> 3-Oxohexanoyl-[acp] + CO2 + Acyl-carrier protein (R04952, EC 2.3.1.179). Catalysed by 3-oxoacyl-[acyl-carrier-protein] synthase II: fabF.
Step 6: 3-Oxohexanoyl-[acp] <=> (3R)-3-Hydroxyhexanoyl-[acyl-carrier protein]. (3R)-3-Hydroxyhexanoyl-[acyl-carrier protein] + NADP+ <=> 3-Oxohexanoyl-[acp] + NADPH + H+ (R04953, EC 1.1.1.100). Catalysed by 3-oxoacyl-[acyl-carrier protein] reductase: fabG.
Step 7: (3R)-3-Hydroxyhexanoyl-[acyl-carrier protein] <=> trans-Hex-2-enoyl-[acp]. Reaction R04954.
Step 8: trans-Hex-2-enoyl-[acp] <=> Hexanoyl-[acp]. Reaction R04955 or R04956.
Step 9: Hexanoyl-[acp] + Malonyl-[acyl-carrier protein] <=> 3-Oxooctanoyl-[acp]. Hexanoyl-[acp] + Malonyl-[acyl-carrier protein] <=> 3-Oxooctanoyl-[acp] + CO2 + Acyl-carrier protein (R04957, EC 2.3.1.179). Catalysed by 3-oxoacyl-[acyl-carrier-protein] synthase II: fabF.
Step 10: 3-Oxooctanoyl-[acp] <=> (3R)-3-Hydroxyoctanoyl-[acyl-carrier protein]. (3R)-3-Hydroxyoctanoyl-[acyl-carrier protein] + NADP+ <=> 3-Oxooctanoyl-[acp] + NADPH + H+ (R04536, EC 1.1.1.100). Catalysed by 3-oxoacyl-[acyl-carrier protein] reductase: fabG.
Step 11: (3R)-3-Hydroxyoctanoyl-[acyl-carrier protein] <=> trans-Oct-2-enoyl-[acp]. Reaction R04537.
Step 12: trans-Oct-2-enoyl-[acp] <=> Octanoyl-[acp]. Reaction R04958 or R04959.
Step 13: Octanoyl-[acp] + Malonyl-[acyl-carrier protein] <=> 3-Oxodecanoyl-[acp]. Octanoyl-[acp] + Malonyl-[acyl-carrier protein] <=> 3-Oxodecanoyl-[acp] + CO2 + Acyl-carrier protein (R04960, EC 2.3.1.179). Catalysed by 3-oxoacyl-[acyl-carrier-protein] synthase II: fabF.
Step 14: 3-Oxodecanoyl-[acp] <=> (3R)-3-Hydroxydecanoyl-[acyl-carrier protein]. (3R)-3-Hydroxydecanoyl-[acyl-carrier protein] + NADP+ <=> 3-Oxodecanoyl-[acp] + NADPH (R04534, EC 1.1.1.100). Catalysed by 3-oxoacyl-[acyl-carrier protein] reductase: fabG.
Step 15: (3R)-3-Hydroxydecanoyl-[acyl-carrier protein] <=> trans-Dec-2-enoyl-[acp]. Reaction R04535.
Step 16: trans-Dec-2-enoyl-[acp] <=> Decanoyl-[acp]. Reaction R04961 or R04962.
Step 17: Decanoyl-[acp] + Malonyl-[acyl-carrier protein] <=> 3-Oxododecanoyl-[acp]. Decanoyl-[acp] + Malonyl-[acyl-carrier protein] <=> 3-Oxododecanoyl-[acp] + CO2 + Acyl-carrier protein (R04963, EC 2.3.1.179). Catalysed by 3-oxoacyl-[acyl-carrier-protein] synthase II: fabF.
Step 18: 3-Oxododecanoyl-[acp] <=> (3R)-3-Hydroxydodecanoyl-[acyl-carrier protein]. (3R)-3-Hydroxydodecanoyl-[acyl-carrier protein] + NADP+ <=> 3-Oxododecanoyl-[acp] + NADPH + H+ (R04964, EC 1.1.1.100). Catalysed by 3-oxoacyl-[acyl-carrier protein] reductase: fabG.
Step 19: (3R)-3-Hydroxydodecanoyl-[acyl-carrier protein] <=> trans-Dodec-2-enoyl-[acp]. Reaction R04965.
Step 20: trans-Dodec-2-enoyl-[acp] <=> Dodecanoyl-[acyl-carrier protein]. Reaction R04724 or R04725.
Step 21: Dodecanoyl-[acyl-carrier protein] + Malonyl-[acyl-carrier protein] <=> 3-Oxotetradecanoyl-[acp]. Dodecanoyl-[acyl-carrier protein] + Malonyl-[acyl-carrier protein] <=> 3-Oxotetradecanoyl-[acp] + CO2 + Acyl-carrier protein (R04726, EC 2.3.1.179). Catalysed by 3-oxoacyl-[acyl-carrier-protein] synthase II: fabF.
Step 22: 3-Oxotetradecanoyl-[acp] <=> (3R)-3-Hydroxytetradecanoyl-[acyl-carrier protein]. (3R)-3-Hydroxytetradecanoyl-[acyl-carrier protein] + NADP+ <=> 3-Oxotetradecanoyl-[acp] + NADPH + H+ (R04566, EC 1.1.1.100). Catalysed by 3-oxoacyl-[acyl-carrier protein] reductase: fabG.
Step 23: (3R)-3-Hydroxytetradecanoyl-[acyl-carrier protein] <=> trans-Tetradec-2-enoyl-[acp]. Reaction R04568.
Step 24: trans-Tetradec-2-enoyl-[acp] <=> Tetradecanoyl-[acp]. Reaction R04966 or R04967.
Step 25: Tetradecanoyl-[acp] + Malonyl-[acyl-carrier protein] <=> 3-Oxohexadecanoyl-[acp]. Tetradecanoyl-[acp] + Malonyl-[acyl-carrier protein] <=> 3-Oxohexadecanoyl-[acp] + CO2 + Acyl-carrier protein (R04968, EC 2.3.1.179). Catalysed by 3-oxoacyl-[acyl-carrier-protein] synthase II: fabF.
Step 26: 3-Oxohexadecanoyl-[acp] <=> (3R)-3-Hydroxypalmitoyl-[acyl-carrier protein]. (3R)-3-Hydroxypalmitoyl-[acyl-carrier protein] + NADP+ <=> 3-Oxohexadecanoyl-[acp] + NADPH + H+ (R04543, EC 1.1.1.100). Catalysed by 3-oxoacyl-[acyl-carrier protein] reductase: fabG.
Step 27: (3R)-3-Hydroxypalmitoyl-[acyl-carrier protein] <=> trans-Hexadec-2-enoyl-[acp]. Reaction R04544.
Step 28: trans-Hexadec-2-enoyl-[acp] <=> Hexadecanoyl-[acp]. Reaction R04969 or R04970.

Lipoic acid biosynthesis, plants and bacteria, octanoyl-ACP => dihydrolipoyl-E2/H (module M00881, complete in this genome):
Step 1: Octanoyl-[acp] <=> [Lipoyl-carrier protein E2]-N6-octanoyl-L-lysine. Octanoyl-[acp] + Lipoyl-carrier protein E2 <=> [Lipoyl-carrier protein E2]-N6-octanoyl-L-lysine + Acyl-carrier protein (R12427, EC 2.3.1.181). Catalysed by lipoyl(octanoyl) transferase: lipB (JJC05_12170).
Step 2: [Lipoyl-carrier protein E2]-N6-octanoyl-L-lysine <=> Enzyme N6-(dihydrolipoyl)lysine. [Lipoyl-carrier protein E2]-N6-octanoyl-L-lysine + [Fe-S] cluster scaffold protein carrying a [4Fe-4S]2+ cluster + 2 S-Adenosyl-L-methionine + 2 Reduced [2Fe-2S] ferredoxin + 8 H+ <=> Enzyme N6-(dihydrolipoyl)lysine + [Fe-S] cluster scaffold protein + 2 Hydrogen sulfide + 4 Fe2+ + 2 L-Methionine + 2 5'-Deoxyadenosine + 2 Oxidized [2Fe-2S] ferredoxin (R12423, EC 2.8.1.8). Catalysed by lipoyl synthase: lipA (JJC05_15340).
Step 3: From the substrate of step 1: Octanoyl-[acp] <=> [Glycine cleavage system H]-N6-octanoyl-L-lysine. Octanoyl-[acp] + Glycine cleavage system H <=> [Glycine cleavage system H]-N6-octanoyl-L-lysine + Acyl-carrier protein (R12428, EC 2.3.1.181). Catalysed by lipoyl(octanoyl) transferase: lipB.
Step 4: [Glycine cleavage system H]-N6-octanoyl-L-lysine <=> Dihydrolipoylprotein. [Glycine cleavage system H]-N6-octanoyl-L-lysine + [Fe-S] cluster scaffold protein carrying a [4Fe-4S]2+ cluster + 2 S-Adenosyl-L-methionine + 2 Reduced [2Fe-2S] ferredoxin + 8 H+ <=> Dihydrolipoylprotein + [Fe-S] cluster scaffold protein + 2 Hydrogen sulfide + 4 Fe2+ + 2 L-Methionine + 2 5'-Deoxyadenosine + 2 Oxidized [2Fe-2S] ferredoxin (R12424, EC 2.8.1.8). Catalysed by lipoyl synthase: lipA.

Valine/isoleucine biosynthesis, pyruvate => valine / 2-oxobutanoate => isoleucine (module M00019, partly present):
Step 1: Pyruvate <=> (S)-2-Acetolactate. (S)-2-Acetolactate + CO2 <=> 2 Pyruvate (R00226, EC 2.2.1.6). Catalysed by acetolactate synthase I/III small subunit: ilvN (JJC05_10695).
Step 2: (S)-2-Acetolactate <=> 3-Hydroxy-3-methyl-2-oxobutanoic acid (R05071, EC 1.1.1.86). Catalysed by ketol-acid reductoisomerase: ilvC (JJC05_10690).
Step 3: 3-Hydroxy-3-methyl-2-oxobutanoic acid => (R)-2,3-Dihydroxy-3-methylbutanoate. (R)-2,3-Dihydroxy-3-methylbutanoate + NADP+ <=> 3-Hydroxy-3-methyl-2-oxobutanoic acid + NADPH + H+ (R04440, EC 1.1.1.86). Catalysed by ketol-acid reductoisomerase: ilvC.
  Alternative to steps 2-3: (S)-2-Acetolactate => (R)-2,3-Dihydroxy-3-methylbutanoate. (R)-2,3-Dihydroxy-3-methylbutanoate + NADP+ <=> (S)-2-Acetolactate + NADPH + H+ (R04439, EC 1.1.1.86). Catalysed by ketol-acid reductoisomerase: ilvC.
Step 4: (R)-2,3-Dihydroxy-3-methylbutanoate <=> 3-Methyl-2-oxobutanoic acid. Reaction R04441.
Step 5: 3-Methyl-2-oxobutanoic acid <=> L-Valine. L-Valine + 2-Oxoglutarate <=> 3-Methyl-2-oxobutanoic acid + L-Glutamate (R01214, EC 2.6.1.42). Catalysed by branched-chain amino acid aminotransferase: JJC05_14295.
Step 6: New starting compound: 2-Oxobutanoate <=> (S)-2-Aceto-2-hydroxybutanoate. Pyruvate + 2-Oxobutanoate <=> (S)-2-Aceto-2-hydroxybutanoate + CO2 (R08648, EC 2.2.1.6). Catalysed by acetolactate synthase I/III small subunit: ilvN.
Step 7: (S)-2-Aceto-2-hydroxybutanoate <=> (R)-3-Hydroxy-3-methyl-2-oxopentanoate (R05069, EC 1.1.1.86). Catalysed by ketol-acid reductoisomerase: ilvC.
Step 8: (R)-3-Hydroxy-3-methyl-2-oxopentanoate => (R)-2,3-Dihydroxy-3-methylpentanoate. (R)-2,3-Dihydroxy-3-methylpentanoate + NADP+ <=> (R)-3-Hydroxy-3-methyl-2-oxopentanoate + NADPH + H+ (R05068, EC 1.1.1.86). Catalysed by ketol-acid reductoisomerase: ilvC.
Step 9: (R)-2,3-Dihydroxy-3-methylpentanoate <=> (S)-3-Methyl-2-oxopentanoic acid. Reaction R05070.
Step 10: (S)-3-Methyl-2-oxopentanoic acid <=> L-Isoleucine. L-Isoleucine + 2-Oxoglutarate <=> (S)-3-Methyl-2-oxopentanoic acid + L-Glutamate (R02199, EC 2.6.1.42). Catalysed by branched-chain amino acid aminotransferase: JJC05_14295.

De novo purine biosynthesis, PRPP + glutamine => IMP (module M00048, partly present):
Step 1: 5-Phospho-alpha-D-ribose 1-diphosphate + L-Glutamine <=> 5-Phosphoribosylamine. Reaction R01072.
Step 2: 5-Phosphoribosylamine <=> 5'-Phosphoribosylglycinamide. ATP + 5-Phosphoribosylamine + Glycine <=> ADP + Orthophosphate + 5'-Phosphoribosylglycinamide (R04144, EC 6.3.4.13). Catalysed by phosphoribosylamine---glycine ligase: purD (JJC05_09265).
Step 3: 5'-Phosphoribosylglycinamide <=> 5'-Phosphoribosyl-N-formylglycinamide. Reaction R04325 or R06974.
Step 4: 5'-Phosphoribosyl-N-formylglycinamide <=> 2-(Formamido)-N1-(5'-phosphoribosyl)acetamidine. ATP + 5'-Phosphoribosyl-N-formylglycinamide + L-Glutamine + H2O <=> ADP + Orthophosphate + 2-(Formamido)-N1-(5'-phosphoribosyl)acetamidine + L-Glutamate (R04463, EC 6.3.5.3). Catalysed by phosphoribosylformylglycinamidine synthase: purL (JJC05_02015).
Step 5: 2-(Formamido)-N1-(5'-phosphoribosyl)acetamidine <=> Aminoimidazole ribotide. Reaction R04208.
Step 6: Aminoimidazole ribotide <=> 5-Carboxyamino-1-(5-phospho-D-ribosyl)imidazole. Reaction R07404.
Step 7: 5-Carboxyamino-1-(5-phospho-D-ribosyl)imidazole <=> 1-(5-Phospho-D-ribosyl)-5-amino-4-imidazolecarboxylate (R07405, EC 5.4.99.18). Catalysed by 5-(carboxyamino)imidazole ribonucleotide mutase: purE (JJC05_04780).
Step 8: 1-(5-Phospho-D-ribosyl)-5-amino-4-imidazolecarboxylate <=> 1-(5'-Phosphoribosyl)-5-amino-4-(N-succinocarboxamide)-imidazole. ATP + 1-(5-Phospho-D-ribosyl)-5-amino-4-imidazolecarboxylate + L-Aspartate <=> ADP + Orthophosphate + 1-(5'-Phosphoribosyl)-5-amino-4-(N-succinocarboxamide)-imidazole (R04591, EC 6.3.2.6). Catalysed by phosphoribosylaminoimidazole-succinocarboxamide synthase: JJC05_03425.
Step 9: 1-(5'-Phosphoribosyl)-5-amino-4-(N-succinocarboxamide)-imidazole <=> 1-(5'-Phosphoribosyl)-5-amino-4-imidazolecarboxamide. 1-(5'-Phosphoribosyl)-5-amino-4-(N-succinocarboxamide)-imidazole <=> Fumarate + 1-(5'-Phosphoribosyl)-5-amino-4-imidazolecarboxamide (R04559, EC 4.3.2.2). Catalysed by adenylosuccinate lyase: purB (JJC05_14745).
Step 10: 1-(5'-Phosphoribosyl)-5-amino-4-imidazolecarboxamide <=> 1-(5'-Phosphoribosyl)-5-formamido-4-imidazolecarboxamide. 10-Formyltetrahydrofolate + 1-(5'-Phosphoribosyl)-5-amino-4-imidazolecarboxamide <=> Tetrahydrofolate + 1-(5'-Phosphoribosyl)-5-formamido-4-imidazolecarboxamide (R04560, EC 2.1.2.3). Catalysed by phosphoribosylaminoimidazolecarboxamide formyltransferase / IMP cyclohydrolase: purH (JJC05_06220).
Step 11: 1-(5'-Phosphoribosyl)-5-formamido-4-imidazolecarboxamide <=> IMP. IMP + H2O <=> 1-(5'-Phosphoribosyl)-5-formamido-4-imidazolecarboxamide (R01127, EC 3.5.4.10). Catalysed by phosphoribosylaminoimidazolecarboxamide formyltransferase / IMP cyclohydrolase: purH.

Heme biosynthesis, plants and bacteria, glutamate => heme (module M00121, partly present):
Step 1: L-Glutamate <=> L-Glutamyl-tRNA(Glu). Reaction R05578.
Step 2: L-Glutamyl-tRNA(Glu) <=> (S)-4-Amino-5-oxopentanoate. L-Glutamyl-tRNA(Glu) + NADPH + H+ <=> (S)-4-Amino-5-oxopentanoate + tRNA(Glu) + NADP+ (R04109, EC 1.2.1.70). Catalysed by glutamyl-tRNA reductase: hemA (JJC05_07555).
Step 3: (S)-4-Amino-5-oxopentanoate <=> 5-Aminolevulinate. 5-Aminolevulinate <=> (S)-4-Amino-5-oxopentanoate (R02272, EC 5.4.3.8). Catalysed by glutamate-1-semialdehyde 2,1-aminomutase: hemL (JJC05_12065).
Step 4: 5-Aminolevulinate <=> Porphobilinogen. Reaction R00036.
Step 5: Porphobilinogen <=> Hydroxymethylbilane. 4 Porphobilinogen + H2O <=> Hydroxymethylbilane + 4 Ammonia (R00084, EC 2.5.1.61). Catalysed by hydroxymethylbilane synthase: hemC (JJC05_07560).
Step 6: Hydroxymethylbilane <=> Uroporphyrinogen III. Reaction R03165.
Step 7: Uroporphyrinogen III <=> Coproporphyrinogen III. Uroporphyrinogen III <=> Coproporphyrinogen III + 4 CO2 (R03197, EC 4.1.1.37). Catalysed by uroporphyrinogen decarboxylase: hemE (JJC05_07570).
Step 8: Coproporphyrinogen III <=> Protoporphyrinogen IX. Coproporphyrinogen III + Oxygen <=> Protoporphyrinogen IX + 2 CO2 + 2 H2O (R03220, EC 1.3.3.3). Catalysed by coproporphyrinogen III oxidase: hemF (JJC05_07580).
Step 9: Protoporphyrinogen IX <=> Protoporphyrin. Reaction R03222 or R09489 or R12605.
Step 10: Protoporphyrin <=> Heme. Protoporphyrin + Fe2+ <=> Heme + 2 H+ (R00310, EC 4.98.1.1). Catalysed by protoporphyrin/coproporphyrin ferrochelatase: hemH (JJC05_07545).

Siroheme biosynthesis, glutamyl-tRNA => siroheme (module M00846, partly present):
Step 1: L-Glutamyl-tRNA(Glu) <=> (S)-4-Amino-5-oxopentanoate. Reaction R04109 (hemA), as in step 2 of module M00121.
Step 2: (S)-4-Amino-5-oxopentanoate <=> 5-Aminolevulinate. Reaction R02272 (hemL), as in step 3 of module M00121.
Step 3: 5-Aminolevulinate <=> Porphobilinogen. Reaction R00036.
Step 4: Porphobilinogen <=> Hydroxymethylbilane. Reaction R00084 (hemC), as in step 5 of module M00121.
Step 5: Hydroxymethylbilane <=> Uroporphyrinogen III. Reaction R03165.
Step 6: Uroporphyrinogen III <=> Precorrin 2. 2 S-Adenosyl-L-methionine + Uroporphyrinogen III <=> 2 S-Adenosyl-L-homocysteine + Precorrin 2 (R03194, EC 2.1.1.107). Catalysed by uroporphyrin-III C-methyltransferase / precorrin-2 dehydrogenase / sirohydrochlorin ferrochelatase: cobA (JJC05_05975); uroporphyrin-III C-methyltransferase: cobA (JJC05_14980).
Step 7: Precorrin 2 <=> Sirohydrochlorin. Precorrin 2 + NAD+ <=> Sirohydrochlorin + NADH + H+ (R03947, EC 1.3.1.76). Catalysed by uroporphyrin-III C-methyltransferase / precorrin-2 dehydrogenase / sirohydrochlorin ferrochelatase: cobA.
Step 8: Sirohydrochlorin <=> Siroheme. Siroheme + 2 H+ <=> Fe2+ + Sirohydrochlorin (R02864, EC 4.99.1.4). Catalysed by uroporphyrin-III C-methyltransferase / precorrin-2 dehydrogenase / sirohydrochlorin ferrochelatase: cobA.

Citrate cycle, first carbon oxidation, oxaloacetate => 2-oxoglutarate (module M00010, partly present):
Step 1: Oxaloacetate + Acetyl-CoA <=> Citrate. Citrate + CoA <=> Acetyl-CoA + H2O + Oxaloacetate (R00351, EC 2.3.3.1). Catalysed by citrate synthase: JJC05_03975.
Step 2: Citrate <=> Isocitrate. Reaction R01325 then R01900 or R01324.
Step 3: Isocitrate <=> 2-Oxoglutarate. Isocitrate + NADP+ <=> Oxalosuccinate + NADPH + H+ (R01899, EC 1.1.1.42). Catalysed by isocitrate dehydrogenase: JJC05_13105. Then: Oxalosuccinate <=> 2-Oxoglutarate + CO2 (R00268, EC 1.1.1.42). Catalysed by isocitrate dehydrogenase: JJC05_13105. Alternatively: Isocitrate + NADP+ <=> 2-Oxoglutarate + CO2 + NADPH + H+ (R00267, EC 1.1.1.42). Catalysed by isocitrate dehydrogenase: JJC05_13105.

NAD biosynthesis, aspartate => quinolinate => NAD (module M00115, partly present):
Step 1: L-Aspartate <=> Iminoaspartate. L-Aspartate + Oxygen <=> Iminoaspartate + Hydrogen peroxide (R00481, EC 1.4.3.16). Catalysed by L-aspartate oxidase: nadB (JJC05_03205).
Step 2: Iminoaspartate <=> Quinolinate. Quinolinate + 2 H2O + Orthophosphate <=> Iminoaspartate + Glycerone phosphate (R04292, EC 2.5.1.72). Catalysed by quinolinate synthase: nadA (JJC05_03200).
Step 3: Quinolinate <=> Nicotinate D-ribonucleotide. Reaction R03348.
Step 4: Nicotinate D-ribonucleotide <=> Deamino-NAD+. ATP + Nicotinate D-ribonucleotide <=> Diphosphate + Deamino-NAD+ (R03005, EC 2.7.7.18). Catalysed by nicotinate-nucleotide adenylyltransferase: JJC05_09835.
Step 5: Deamino-NAD+ <=> NAD+. ATP + Deamino-NAD+ + Ammonia <=> AMP + Diphosphate + NAD+ (R00189, EC 6.3.1.5). Catalysed by NAD+ synthase: nadE (JJC05_05845).

Biotin biosynthesis, pimeloyl-ACP/CoA => biotin (module M00123, partly present):
Step 1: Pimeloyl-[acyl-carrier protein] <=> 8-Amino-7-oxononanoate. Pimeloyl-[acyl-carrier protein] + L-Alanine <=> 8-Amino-7-oxononanoate + Acyl-carrier protein + CO2 (R10124, EC 2.3.1.47). Catalysed by 8-amino-7-oxononanoate synthase: JJC05_09755.
Step 2: New starting compound: Pimeloyl-CoA <=> 8-Amino-7-oxononanoate. Pimeloyl-CoA + L-Alanine <=> 8-Amino-7-oxononanoate + CoA + CO2 (R03210, EC 2.3.1.47). Catalysed by 8-amino-7-oxononanoate synthase: JJC05_09755.
Step 3: 8-Amino-7-oxononanoate <=> 7,8-Diaminononanoate. Reaction R03231.
Step 4: 7,8-Diaminononanoate <=> Dethiobiotin. ATP + 7,8-Diaminononanoate + CO2 <=> ADP + Orthophosphate + Dethiobiotin (R03182, EC 6.3.3.3). Catalysed by dethiobiotin synthetase: bioD (JJC05_10145).
Step 5: Dethiobiotin <=> Biotin. Dethiobiotin + Sulfur donor + 2 S-Adenosyl-L-methionine + 2 e- + 2 H+ <=> Biotin + 2 L-Methionine + 2 5'-Deoxyadenosine (R01078, EC 2.8.1.6). Catalysed by biotin synthase: bioB (JJC05_06990).

Guanine ribonucleotide biosynthesis, IMP => GDP,GTP (module M00050, partly present):
Step 1: IMP <=> Xanthosine 5'-phosphate. IMP + NAD+ + H2O <=> Xanthosine 5'-phosphate + NADH + H+ (R01130, EC 1.1.1.205). Catalysed by IMP dehydrogenase: guaB (JJC05_16085).
Step 2: Xanthosine 5'-phosphate <=> GMP. Reaction R01230 or R01231.
Step 3: GMP <=> GDP. ATP + GMP <=> ADP + GDP (R00332, EC 2.7.4.8). Catalysed by guanylate kinase: gmk (JJC05_09825).
Step 4: GDP <=> GTP. Reaction R00330.

Further reactions:
  Acetyl-CoA <=> Malonyl-CoA. ATP + Acetyl-CoA + HCO3- <=> ADP + Orthophosphate + Malonyl-CoA (R00742, EC 6.4.1.2). Catalysed by acetyl-CoA carboxylase carboxyl transferase subunit beta: accD (JJC05_06210); acetyl-CoA carboxylase biotin carboxyl carrier protein: accB (JJC05_09505).
  (S)-Methylmalonyl-CoA <=> (R)-Methylmalonyl-CoA. (R)-Methylmalonyl-CoA <=> (S)-Methylmalonyl-CoA (R02765, EC 5.1.99.1). Catalysed by methylmalonyl-CoA/ethylmalonyl-CoA epimerase: mce (JJC05_07025).
  Succinate <=> Fumarate. Quinone + Succinate <=> Hydroquinone + Fumarate (R02164, EC 1.3.5.1). Catalysed by succinate dehydrogenase iron-sulfur subunit: JJC05_07895; succinate dehydrogenase cytochrome b subunit: JJC05_07910.
  Malonyl-CoA + Acyl-carrier protein <=> Malonyl-[acyl-carrier protein]. Malonyl-CoA + Acyl-carrier protein <=> CoA + Malonyl-[acyl-carrier protein] (R01626, EC 2.3.1.39). Catalysed by [acyl-carrier-protein] S-malonyltransferase: fabD (JJC05_11070).
  Succinate <=> Succinyl-CoA. ATP + Succinate + CoA <=> ADP + Orthophosphate + Succinyl-CoA (R00405, EC 6.2.1.5). Catalysed by succinyl-CoA synthetase beta subunit: sucC (JJC05_15440).
  (2S)-Ethylmalonyl-CoA <=> (2R)-Ethylmalonyl-CoA (R09979, EC 5.1.99.1). Catalysed by methylmalonyl-CoA/ethylmalonyl-CoA epimerase: mce.
  D-Glyceraldehyde 3-phosphate + Glycerone phosphate <=> D-Fructose 1,6-bisphosphate. D-Fructose 1,6-bisphosphate <=> Glycerone phosphate + D-Glyceraldehyde 3-phosphate (R01068, EC 4.1.2.13). Catalysed by fructose-bisphosphate aldolase, class II: fbaA (JJC05_06205).
  D-Erythrose 4-phosphate + Glycerone phosphate <=> Sedoheptulose 1,7-bisphosphate. Sedoheptulose 1,7-bisphosphate <=> Glycerone phosphate + D-Erythrose 4-phosphate (R01829, EC 4.1.2.13). Catalysed by fructose-bisphosphate aldolase, class II: fbaA.
  D-Erythrose 4-phosphate + D-Fructose 6-phosphate <=> Sedoheptulose 7-phosphate + D-Glyceraldehyde 3-phosphate. Sedoheptulose 7-phosphate + D-Glyceraldehyde 3-phosphate <=> D-Erythrose 4-phosphate + D-Fructose 6-phosphate (R08575, EC 2.2.1.2). Catalysed by transaldolase: fsa (JJC05_14780).
  D-Ribose 5-phosphate <=> D-Ribulose 5-phosphate (R01056, EC 5.3.1.6). Catalysed by ribose 5-phosphate isomerase B: rpiB (JJC05_08650).
  7,8-Dihydroneopterin <=> 6-(Hydroxymethyl)-7,8-dihydropterin. 7,8-Dihydroneopterin <=> Glycolaldehyde + 6-(Hydroxymethyl)-7,8-dihydropterin (R03504, EC 4.1.2.25). Catalysed by 7,8-dihydroneopterin aldolase/epimerase/oxygenase: folB (JJC05_08610).
  6-(Hydroxymethyl)-7,8-dihydropterin <=> Dihydropteroate. 6-(Hydroxymethyl)-7,8-dihydropterin + 4-Aminobenzoate <=> Dihydropteroate + H2O (R03066, EC 2.5.1.15). Catalysed by dihydropteroate synthase: folP (JJC05_03040).
  6-Hydroxymethyl-7,8-dihydropterin diphosphate <=> Dihydropteroate. 6-Hydroxymethyl-7,8-dihydropterin diphosphate + 4-Aminobenzoate <=> Diphosphate + Dihydropteroate (R03067, EC 2.5.1.15). Catalysed by dihydropteroate synthase: folP.
  Cobalt-sirohydrochlorin <=> Cobalt-factor III. Cobalt-sirohydrochlorin + S-Adenosyl-L-methionine <=> Cobalt-factor III + S-Adenosyl-L-homocysteine (R05808, EC 2.1.1.151). Catalysed by precorrin-2/cobalt-factor-2 C20-methyltransferase: cobI (JJC05_14995).
  Cobalt-dihydro-precorrin 6 <=> Cobalt-precorrin 7. Cobalt-dihydro-precorrin 6 + S-Adenosyl-L-methionine <=> Cobalt-precorrin 7 + S-Adenosyl-L-homocysteine + CO2 (R07774, EC 2.1.1.196). Catalysed by precorrin-6B C5,15-methyltransferase / cobalt-precorrin-6B C5,C15-methyltransferase: cbiE (JJC05_15020).
  Cobalt-precorrin 7 <=> Cobalt-precorrin 8. Cobalt-precorrin 7 + S-Adenosyl-L-methionine <=> Cobalt-precorrin 8 + S-Adenosyl-L-homocysteine (R07775, EC 2.1.1.289). Catalysed by precorrin-6B C5,15-methyltransferase / cobalt-precorrin-6B C5,C15-methyltransferase: cbiE.
  Isopentenyl diphosphate <=> Dimethylallyl diphosphate (R01123, EC 5.3.3.2). Catalysed by isopentenyl-diphosphate Delta-isomerase: idi (JJC05_12985).
  2-Phospho-D-glycerate <=> Phosphoenolpyruvate. 2-Phospho-D-glycerate <=> Phosphoenolpyruvate + H2O (R00658, EC 4.2.1.11). Catalysed by enolase 1/2/3: eno (JJC05_04300).
  (1R,6R)-6-Hydroxy-2-succinylcyclohexa-2,4-diene-1-carboxylate <=> 2-Succinylbenzoate. 2-Succinylbenzoate + H2O <=> (1R,6R)-6-Hydroxy-2-succinylcyclohexa-2,4-diene-1-carboxylate (R04031, EC 4.2.1.113). Catalysed by o-succinylbenzoate synthase: JJC05_15810.
  1,4-Dihydroxy-2-naphthoyl-CoA <=> 1,4-Dihydroxy-2-naphthoate. 1,4-Dihydroxy-2-naphthoyl-CoA + H2O <=> 1,4-Dihydroxy-2-naphthoate + CoA (R07262, EC 3.1.2.28). Catalysed by 1,4-dihydroxy-2-naphthoyl-CoA hydrolase: JJC05_16095.
  Precorrin 2 <=> Precorrin 3A. S-Adenosyl-L-methionine + Precorrin 2 <=> S-Adenosyl-L-homocysteine + Precorrin 3A + H+ (R03948, EC 2.1.1.130). Catalysed by precorrin-2/cobalt-factor-2 C20-methyltransferase: cobI.
  Precorrin 6Y <=> Precorrin 8X. 2 S-Adenosyl-L-methionine + Precorrin 6Y <=> 2 S-Adenosyl-L-homocysteine + Precorrin 8X + CO2 (R05149, EC 2.1.1.132). Catalysed by precorrin-6B C5,15-methyltransferase / cobalt-precorrin-6B C5,C15-methyltransferase: cbiE.
  Glycine <=> L-Serine. 5,10-Methylenetetrahydrofolate + Glycine + H2O <=> Tetrahydrofolate + L-Serine (R00945, EC 2.1.2.1). Catalysed by glycine hydroxymethyltransferase: JJC05_01395.
  UDP-3-O-(3-hydroxytetradecanoyl)-D-glucosamine <=> UDP-2,3-bis(3-hydroxytetradecanoyl)glucosamine. UDP-3-O-(3-hydroxytetradecanoyl)-D-glucosamine + (3R)-3-Hydroxytetradecanoyl-[acyl-carrier protein] <=> UDP-2,3-bis(3-hydroxytetradecanoyl)glucosamine + Acyl-carrier protein (R04550, EC 2.3.1.191). Catalysed by UDP-3-O-[3-hydroxymyristoyl] glucosamine N-acyltransferase: JJC05_14080.
  Glycine <=> Ammonia. Glycine + Tetrahydrofolate + NAD+ <=> 5,10-Methylenetetrahydrofolate + Ammonia + CO2 + NADH + H+ (R01221, EC 1.4.1.27). Catalysed by glycine cleavage system T protein (aminomethyltransferase): gcvT (JJC05_14700); glycine cleavage system H protein: gcvH (JJC05_06775).
  Malonyl-[acp] methyl ester <=> 3-Ketoglutaryl-[acp] methyl ester. Malonyl-[acp] methyl ester + Malonyl-[acyl-carrier protein] <=> 3-Ketoglutaryl-[acp] methyl ester + CO2 + Acyl-carrier protein (R10115, EC 2.3.1.179). Catalysed by 3-oxoacyl-[acyl-carrier-protein] synthase II: fabF.
  3-Ketoglutaryl-[acp] methyl ester <=> 3-Hydroxyglutaryl-[acp] methyl ester. 3-Ketoglutaryl-[acp] methyl ester + NADPH + H+ <=> 3-Hydroxyglutaryl-[acp] methyl ester + NADP+ (R10116, EC 1.1.1.100). Catalysed by 3-oxoacyl-[acyl-carrier protein] reductase: fabG.
